Pathway: Sulfur cycle - Clavibacter michiganensis subsp. michiganensis
KEGG pathway cmi01320
Organism: Clavibacter michiganensis subsp. michiganensis (Prokaryotes > Bacteria > Actinomycetota > Clavibacter)
The steps and any description are KEGG's general ones. This genome's genes are matched to them by orthology.
Class: Pathway map

Sulfur is one of the six most common chemical elements CHNOPS that constitute living organisms. This map shows a biogeochemical cycle of sulfur compounds and how different microorganisms are responsible for chemical transformations under different environments including atmospheric, hydrospheric and lithospheric environments. Details of chemical reactions and responsible enzymes are shown in map00920 for Sulfur metabolism. Here chemical transformations are represented by KEGG modules, including sulfur reduction from elemental sulfur to hydrogen sulfide by sulfur-reducing bacteria and archaea, sulfide oxidation from hydrogen sulfide to elemental sulfur by sulfur-oxidizing phototrophs, sulfur oxidataion from thiosulfate to sulfate by sulfur-oxidizing chemotrophs, dissimilatory sulfate reduction by sulfate-reducing bacteria and archaea, and assimilatory sulfate reduction by both prokaryotes and eukaryotes excluding animals.

Reactions:
- Hydrogen sulfide => L-Cysteine. O-Acetyl-L-serine + Hydrogen sulfide <=> L-Cysteine + Acetate (R00897, EC 2.5.1.47). Catalysed by cysteine synthase: cysK (CMM_0653).

Modules complete in this genome:
- Cysteine biosynthesis, serine => cysteine (M00021)
